# Metabolic pathways - Sulfolobus acidocaldarius DSM 639 (part 5 of 5)
KEGG pathway sai01100
Organism: Sulfolobus acidocaldarius DSM 639 (Prokaryotes > Archaea > Thermoproteota > Sulfolobus)
The steps and any description are KEGG's general ones. This genome's genes are matched to them by orthology.

Further reactions
2-Oxobutanoate <=> Propanoyl-CoA. 2 Oxidized ferredoxin + 2-Oxobutanoate + CoA <=> 2 Reduced ferredoxin + Propanoyl-CoA + CO2 + 2 H+ (R01199, EC 1.2.7.1). Catalysed by pyruvate ferredoxin oxidoreductase alpha subunit: porA; pyruvate ferredoxin oxidoreductase beta subunit: porB; pyruvate ferredoxin oxidoreductase delta subunit: Saci_1088, porD; pyruvate ferredoxin oxidoreductase gamma subunit: porC.
D-Fructose 1-phosphate <=> Glycerone phosphate. D-Fructose 1-phosphate <=> Glycerone phosphate + D-Glyceraldehyde (R02568, EC 4.1.2.13). Catalysed by fructose 1,6-bisphosphate aldolase/phosphatase: Saci_0671.
alpha-D-Glucose <=> beta-D-Glucose (R01602, EC 5.1.3.3). Catalysed by aldose 1-epimerase: Saci_2185.
Uracil <=> Cytosine. Cytosine + H2O <=> Uracil + Ammonia (R00974, EC 3.5.4.1). Catalysed by cytosine/creatinine deaminase: Saci_1072.
CDP <=> CMP. ATP + CMP <=> ADP + CDP (R00512, EC 2.7.4.25). Catalysed by CMP/dCMP kinase: Saci_0570.
dCTP <=> dUTP. dCTP + H2O <=> dUTP + Ammonia (R02325, EC 3.5.4.13). Catalysed by dCTP deaminase: Saci_0789, Saci_1672.
dUDP <=> dUMP. ATP + dUMP <=> ADP + dUDP (R02098, EC 2.7.4.9). Catalysed by dTMP kinase: Saci_0893, Saci_2019, Saci_2020.
Cadaverine <=> 5-Aminopentanal. Cadaverine + H2O + Oxygen <=> 5-Aminopentanal + Ammonia + Hydrogen peroxide (R06740, EC 1.4.3.21). Catalysed by primary-amine oxidase: tynA (Saci_2182).
L-Serine <=> 5,10-Methylenetetrahydromethanopterin. L-Serine + 5,6,7,8-Tetrahydromethanopterin <=> 5,10-Methylenetetrahydromethanopterin + Glycine + H2O (R09099, EC 2.1.2.1). Catalysed by glycine hydroxymethyltransferase: glyA.
Heme <=> Heme O. Heme + H2O + trans,trans-Farnesyl diphosphate <=> Heme O + Diphosphate (R07411, EC 2.5.1.141). Catalysed by heme o synthase: ctaB (Saci_1635).
UMP <=> Uracil. UMP + Diphosphate <=> Uracil + 5-Phospho-alpha-D-ribose 1-diphosphate (R00966, EC 2.4.2.9). Catalysed by uracil phosphoribosyltransferase: Saci_0699.
Riboflavin <=> FMN. CTP + Riboflavin <=> CDP + FMN (R08574, EC 2.7.1.161). Catalysed by riboflavin kinase, archaea type: Saci_1332.
Thiamin diphosphate <=> Thiamin monophosphate. Thiamin diphosphate + H2O <=> Thiamin monophosphate + Orthophosphate (R00615, EC 3.6.1.15). Catalysed by nucleoside-triphosphatase: Saci_0011.
Thiamin diphosphate <=> Thiamin triphosphate. Thiamin diphosphate + ADP <=> Thiamin triphosphate + AMP (R11319, EC 2.7.4.3). Catalysed by adenylate kinase: adk.
Inositol 1-phosphate <=> myo-Inositol. Inositol 1-phosphate + H2O <=> myo-Inositol + Orthophosphate (R01185, EC 3.1.3.25). Catalysed by myo-inositol-1(or 4)-monophosphatase: Saci_0930.
Links Menaquinol and Menaquinone. 2 Menaquinol + Oxygen + n H+ <=> 2 Menaquinone + 2 H2O + n H+ (R09492, EC 7.1.1.5). Catalysed by cytochrome aa3-600 menaquinol oxidase subunit II: soxH (Saci_2259).
2-Polyprenyl-6-methoxy-1,4-benzoquinone <=> 2-Polyprenyl-3-methyl-6-methoxy-1,4-benzoquinone. 2-Polyprenyl-6-methoxy-1,4-benzoquinone + S-Adenosyl-L-methionine <=> 2-Polyprenyl-3-methyl-6-methoxy-1,4-benzoquinone + S-Adenosyl-L-homocysteine (R08774). Catalysed by demethylmenaquinone methyltransferase / 2-methoxy-6-polyprenyl-1,4-benzoquinol methylase: Saci_1900.
Sucrose <=> D-Glucose + D-Fructose. Sucrose + H2O <=> D-Fructose + D-Glucose (R00801, EC 3.2.1.20). Catalysed by alpha-glucosidase: malA (Saci_1160).
D-Glucose + ADP-glucose <=> alpha,alpha-Trehalose. ADP-glucose + D-Glucose <=> alpha,alpha-Trehalose + ADP (R08946, EC 2.4.1.245). Catalysed by trehalose synthase: Saci_1827.
alpha,alpha-Trehalose <=> D-Glucose. alpha,alpha-Trehalose + H2O <=> 2 D-Glucose (R00010, EC 3.2.1.28). Catalysed by alpha,alpha-trehalase: Saci_1250, Saci_1816.
UDP-glucose <=> alpha,alpha-Trehalose. UDP-glucose + D-Glucose <=> alpha,alpha-Trehalose + UDP (R11306, EC 2.4.1.245). Catalysed by trehalose synthase: Saci_1827.
D-Glucuronolactone <=> D-Glucarate. D-Glucuronolactone + NAD+ + 2 H2O <=> D-Glucarate + NADH + H+ (R02957, EC 1.2.1.3). Catalysed by aldehyde dehydrogenase (NAD+): Saci_1857.
O-Succinyl-L-homoserine <=> 2-Oxobutanoate. O-Succinyl-L-homoserine + H2O <=> 2-Oxobutanoate + Succinate + Ammonia (R00999, EC 2.5.1.48). Catalysed by cystathionine gamma-synthase: Saci_0971.
O-Succinyl-L-homoserine <=> L-Homocysteine. O-Succinyl-L-homoserine + Hydrogen sulfide <=> L-Homocysteine + Succinate (R01288, EC 2.5.1.48). Catalysed by cystathionine gamma-synthase: Saci_0971.
Indole-3-acetaldehyde <=> Indole-3-acetate. Indole-3-acetaldehyde + NAD+ + H2O <=> Indole-3-acetate + NADH + H+ (R02678, EC 1.2.1.3). Catalysed by aldehyde dehydrogenase (NAD+): Saci_1857.
Phenylacetyl-CoA <=> Phenylacetic acid. Phenylacetyl-CoA + H2O <=> Phenylacetic acid + CoA (R09840, EC 3.1.2.-). Catalysed by acyl-CoA thioesterase: Saci_2289.
3-Oxoadipate <=> 2-Maleylacetate. 3-Oxoadipate + NAD+ <=> 2-Maleylacetate + NADH + H+ (R02988, EC 1.3.1.32). Catalysed by maleylacetate reductase: Saci_1087.
3-Oxoadipate <=> 2-Maleylacetate. 3-Oxoadipate + NADP+ <=> 2-Maleylacetate + NADPH + H+ (R02989, EC 1.3.1.32). Catalysed by maleylacetate reductase: Saci_1087.
Nicotinate D-ribonucleotide <=> Nicotinate. Nicotinate D-ribonucleotide + Diphosphate + ADP + Orthophosphate <=> Nicotinate + 5-Phospho-alpha-D-ribose 1-diphosphate + ATP + H2O + H+ (R01724, EC 6.3.4.21). Catalysed by nicotinate phosphoribosyltransferase: Saci_1470.
NAD+ <=> NADP+. ATP + NAD+ <=> ADP + NADP+ (R00104, EC 2.7.1.23). Catalysed by NAD+ kinase: Saci_0027.
NAD+ <=> Nicotinamide. NAD+ + Histone N6-acetyl-L-lysine + H2O <=> Nicotinamide + Histone-L-lysine + O-Acetyl-ADP-ribose + H+ (R10633, EC 2.3.1.286). Catalysed by NAD-dependent protein deacetylase/lipoamidase: sir2 (Saci_0381).
NAD+ <=> Nicotinamide. NAD+ + Protein N6-acetyl-L-lysine + H2O <=> Nicotinamide + Protein lysine + O-Acetyl-ADP-ribose + H+ (R10634, EC 2.3.1.286). Catalysed by NAD-dependent protein deacetylase/lipoamidase: sir2.
dGDP <=> dGTP. dGTP + Pyruvate <=> dGDP + Phosphoenolpyruvate (R01858, EC 2.7.1.40). Catalysed by pyruvate kinase: Saci_1648.
dCDP <=> dCMP. ATP + dCMP <=> ADP + dCDP (R01665, EC 2.7.4.25). Catalysed by CMP/dCMP kinase: Saci_0570.
Formate <=> CO2. Formate + NAD+ <=> H+ + CO2 + NADH (R00519, EC 1.17.1.9). Catalysed by formate dehydrogenase major subunit: fdhF (Saci_0320).
Indole <=> L-Tryptophan. L-Serine + Indole <=> L-Tryptophan + H2O (R00674, EC 4.2.1.20). Catalysed by tryptophan synthase alpha chain: Saci_1422; tryptophan synthase beta chain: trpB1.
D-Glucono-1,5-lactone <=> D-Glucose. D-Glucose + NADP+ <=> D-Glucono-1,5-lactone + NADPH + H+ (R07147, EC 1.1.1.359). Catalysed by aldose 1-dehydrogenase [NAD(P)+]: Saci_1079.
Thiamine <=> 5-(2-Hydroxyethyl)-4-methylthiazole + 4-Amino-5-hydroxymethyl-2-methylpyrimidine. Thiamine + H2O <=> 4-Amino-5-hydroxymethyl-2-methylpyrimidine + 5-(2-Hydroxyethyl)-4-methylthiazole + H+ (R02133, EC 3.5.99.2). Catalysed by thiaminase (transcriptional activator TenA): Saci_1230.
4-Amino-5-aminomethyl-2-methylpyrimidine <=> 4-Amino-5-hydroxymethyl-2-methylpyrimidine. 4-Amino-5-aminomethyl-2-methylpyrimidine + H2O <=> 4-Amino-5-hydroxymethyl-2-methylpyrimidine + Ammonia (R09993, EC 3.5.99.2). Catalysed by thiaminase (transcriptional activator TenA): Saci_1230.
3-Oxopimeloyl-CoA <=> Glutaryl-CoA. 3-Oxopimeloyl-CoA + CoA <=> Glutaryl-CoA + Acetyl-CoA (R05586, EC 2.3.1.16). Catalysed by acetyl-CoA acyltransferase: Saci_1114.
Biotin <=> Biotinyl-5'-AMP. ATP + Biotin <=> Diphosphate + Biotinyl-5'-AMP (R01074, EC 6.3.4.15). Catalysed by BirA family transcriptional regulator, biotin operon repressor / biotin---[acetyl-CoA-carboxylase] ligase: birA (Saci_1641).
Biotinyl-5'-AMP <=> Holo-[carboxylase]. Biotinyl-5'-AMP + Apo-[carboxylase] <=> AMP + Holo-[carboxylase] (R05145, EC 6.3.4.15). Catalysed by BirA family transcriptional regulator, biotin operon repressor / biotin---[acetyl-CoA-carboxylase] ligase: birA.
Starch <=> Dextrin. Starch <=> Dextrin + Maltose (R02112, EC 3.2.1.1). Catalysed by alpha-amylase: Saci_1200.
Maltodextrin <=> Maltose. Maltodextrin + H2O <=> Maltose (R11262, EC 3.2.1.1). Catalysed by alpha-amylase: Saci_1200.
Maltose <=> D-Glucose. Maltose + H2O <=> 2 D-Glucose (R00028, EC 3.2.1.20). Catalysed by alpha-glucosidase: malA.
S-Adenosyl-L-homocysteine <=> S-Inosyl-L-homocysteine. S-Adenosyl-L-homocysteine + H2O <=> S-Inosyl-L-homocysteine + Ammonia (R00193, EC 3.5.4.28). Catalysed by 5-methylthioadenosine/S-adenosylhomocysteine deaminase: Saci_0888.
4a-Hydroxytetrahydrobiopterin <=> Dihydrobiopterin. 4a-Hydroxytetrahydrobiopterin <=> Dihydrobiopterin + H2O (R04734, EC 4.2.1.96). Catalysed by 4a-hydroxytetrahydrobiopterin dehydratase: phs (Saci_2299).
Tyramine <=> 4-Hydroxyphenylacetaldehyde. Tyramine + H2O + Oxygen <=> 4-Hydroxyphenylacetaldehyde + Ammonia + Hydrogen peroxide (R02382, EC 1.4.3.21). Catalysed by primary-amine oxidase: tynA.
1,3-Diaminopropane <=> 3-Aminopropanal. 1,3-Diaminopropane + Oxygen + H2O <=> 3-Aminopropanal + Ammonia + Hydrogen peroxide (R03139, EC 1.4.3.21). Catalysed by primary-amine oxidase: tynA.
Sphinganine 1-phosphate <=> Ethanolamine phosphate. Sphinganine 1-phosphate <=> Ethanolamine phosphate + Hexadecanal (R02464, EC 4.1.2.27). Catalysed by sphinganine-1-phosphate aldolase: Saci_1057.
Reduced FMN <=> Dimethylbenzimidazole. Reduced FMN + Oxygen <=> Dimethylbenzimidazole + D-Erythrose 4-phosphate + H2O (R09083, EC 1.13.11.79). Catalysed by 5,6-dimethylbenzimidazole synthase: Saci_0250.
Reduced FMN <=> Prenylated FMNH2. Dimethylallyl phosphate + Reduced FMN <=> Prenylated FMNH2 + Orthophosphate (R11225, EC 2.5.1.129). Catalysed by flavin prenyltransferase: pad.
Molybdoenzyme molybdenum cofactor <=> Guanylyl molybdenum cofactor. Molybdoenzyme molybdenum cofactor + GTP <=> Guanylyl molybdenum cofactor + Diphosphate (R11581, EC 2.7.7.77). Catalysed by molybdenum cofactor guanylyltransferase: Saci_0105.
Molybdoenzyme molybdenum cofactor <=> Cytidylyl molybdenum cofactor. Molybdoenzyme molybdenum cofactor + CTP <=> Cytidylyl molybdenum cofactor + Diphosphate (R11582, EC 2.7.7.76). Catalysed by molybdenum cofactor cytidylyltransferase: Saci_0918.
Dopamine <=> 3,4-Dihydroxyphenylacetaldehyde. Dopamine + H2O + Oxygen <=> 3,4-Dihydroxyphenylacetaldehyde + Ammonia + Hydrogen peroxide (R04300, EC 1.4.3.21). Catalysed by primary-amine oxidase: tynA.
Propanoate <=> Propanoyl-CoA. ATP + Propanoate + CoA <=> AMP + Diphosphate + Propanoyl-CoA (R00925, EC 6.2.1.1). Catalysed by acetyl-CoA synthetase: Saci_0025, Saci_0306, acs, Saci_2235, acsA.
myo-Inositol 4-phosphate <=> myo-Inositol. myo-Inositol 4-phosphate + H2O <=> myo-Inositol + Orthophosphate (R01186, EC 3.1.3.25). Catalysed by myo-inositol-1(or 4)-monophosphatase: Saci_0930.
4-Aminobutyraldehyde <=> 4-Aminobutanoate. 4-Aminobutyraldehyde + NADP+ + H2O <=> 4-Aminobutanoate + NADPH + H+ (R01986, EC 1.2.1.3). Catalysed by aldehyde dehydrogenase (NAD+): Saci_1857.
4-Aminobutyraldehyde <=> 4-Aminobutanoate. 4-Aminobutyraldehyde + NAD+ + H2O <=> 4-Aminobutanoate + NADH + H+ (R02549, EC 1.2.1.3). Catalysed by aldehyde dehydrogenase (NAD+): Saci_1857.
N-Methylputrescine <=> 1-Methylpyrrolinium. N-Methylputrescine + Oxygen + H+ <=> 1-Methylpyrrolinium + Hydrogen peroxide + Ammonia (R04027, EC 1.4.3.21). Catalysed by primary-amine oxidase: tynA.
3,4-Dihydroxymandelaldehyde <=> 3,4-Dihydroxyphenylethyleneglycol. 3,4-Dihydroxyphenylethyleneglycol + NAD+ <=> 3,4-Dihydroxymandelaldehyde + NADH + H+ (R04880, EC 1.1.1.1). Catalysed by alcohol dehydrogenase, propanol-preferring: Saci_2057, adh.
Creatinine <=> Creatine. Creatinine + H2O <=> Creatine (R01884, EC 3.5.2.10). Catalysed by creatinine amidohydrolase: Saci_0141.
Creatinine <=> N-Methylhydantoin. Creatinine + H2O <=> N-Methylhydantoin + Ammonia (R02922, EC 3.5.4.21). Catalysed by cytosine/creatinine deaminase: Saci_1072.
N-Methylhydantoin <=> N-Carbamoylsarcosine. ATP + N-Methylhydantoin + 2 H2O <=> ADP + Orthophosphate + N-Carbamoylsarcosine (R03187, EC 3.5.2.14). Catalysed by N-methylhydantoinase A: oplA (Saci_0369), huyA (Saci_2041); N-methylhydantoinase B: oplA (Saci_0368), Saci_2042.
L-Glutamate 5-semialdehyde <=> L-Glutamate. L-Glutamate 5-semialdehyde + NAD+ + H2O <=> L-Glutamate + NADH + H+ (R00245, EC 1.2.1.88). Catalysed by 1-pyrroline-5-carboxylate dehydrogenase: Saci_0166.
Lactose <=> alpha-D-Glucose + D-Galactose. Lactose + H2O <=> alpha-D-Glucose + D-Galactose (R01678, EC 3.2.1.23). Catalysed by beta-galactosidase: bgaS (Saci_1849).
sn-Glycerol 3-phosphate <=> Glycerol. ATP + Glycerol <=> ADP + sn-Glycerol 3-phosphate (R00847, EC 2.7.1.30). Catalysed by glycerol kinase: Saci_1117, Saci_2033.
sn-Glycerol 3-phosphate <=> Glycerone phosphate. sn-Glycerol 3-phosphate + FAD <=> Glycerone phosphate + FADH2 (R00848, EC 1.1.5.3). Catalysed by glycerol-3-phosphate dehydrogenase: Saci_1118, Saci_2032; glycerol-3-phosphate dehydrogenase subunit C: Saci_2273.
Acylglycerone phosphate <=> O-Alkylglycerone phosphate. Acylglycerone phosphate + Long-chain alcohol <=> O-Alkylglycerone phosphate + Long-chain acid anion (R04311, EC 2.5.1.26). Catalysed by alkyldihydroxyacetonephosphate synthase: Saci_1188.
[Glycine cleavage system H]-N6-octanoyl-L-lysine <=> Dihydrolipoylprotein (R12691). Catalysed by lipoyl synthase: Saci_0344; lipoyl synthase: Saci_0343.
D-Glucose 6-phosphate <=> 1D-myo-Inositol 3-phosphate (R07324, EC 5.5.1.4). Catalysed by myo-inositol-1-phosphate synthase: Saci_1419, mipS (Saci_2337).
Lactosylceramide <=> Glucosylceramide. Lactosylceramide + H2O <=> Glucosylceramide + D-Galactose (R03355, EC 3.2.1.23). Catalysed by beta-galactosidase: bgaS.
Glutathione <=> Cys-Gly. Glutathione + H2O <=> Cys-Gly + L-Glutamate (R00494, EC 3.4.19.13). Catalysed by gamma-glutamyltranspeptidase / glutathione hydrolase: Saci_0425.
Glutathione <=> (5-L-Glutamyl)-L-amino acid. Glutathione + L-Amino acid <=> Cys-Gly + (5-L-Glutamyl)-L-amino acid (R01262, EC 2.3.2.2). Catalysed by gamma-glutamyltranspeptidase / glutathione hydrolase: Saci_0425.
R-S-Glutathione <=> R-S-Cysteinylglycine. R-S-Glutathione + H2O <=> R-S-Cysteinylglycine + L-Glutamate (R03916, EC 2.3.2.2). Catalysed by gamma-glutamyltranspeptidase / glutathione hydrolase: Saci_0425.
Peptide <=> L-Proline. Peptide + H2O <=> L-Proline + Peptide (R00135, EC 3.4.11.5). Catalysed by proline iminopeptidase: pip (Saci_1940), Saci_1942.
L-Asparagine <=> L-Aspartate. L-Asparagine + H2O <=> L-Aspartate + Ammonia (R00485, EC 3.5.1.1). Catalysed by L-asparaginase / beta-aspartyl-peptidase: Saci_0402.
ITP <=> IDP. ITP + H2O <=> IDP + Orthophosphate (R00719, EC 3.6.1.73). Catalysed by inosine/xanthosine triphosphatase: Saci_0039.
ITP <=> IMP. ITP + H2O <=> IMP + Diphosphate (R00720, EC 3.6.1.66). Catalysed by XTP/dITP diphosphohydrolase: Saci_0849.
ITP <=> IDP. ATP + IDP <=> ADP + ITP (R00722, EC 2.7.4.6). Catalysed by nucleoside-diphosphate kinase: Saci_0696.
Ethanol <=> Acetaldehyde. Ethanol + NAD+ <=> Acetaldehyde + NADH + H+ (R00754, EC 1.1.1.1). Catalysed by alcohol dehydrogenase, propanol-preferring: Saci_2057, adh.
D-Sorbitol <=> D-Fructose. D-Sorbitol + NAD+ <=> D-Fructose + NADH + H+ (R00875, EC 1.1.1.14). Catalysed by L-iditol 2-dehydrogenase: Saci_0410.
Dolichyl phosphate D-mannose <=> GDP-mannose + Dolichyl phosphate. GDP-mannose + Dolichyl phosphate <=> GDP + Dolichyl phosphate D-mannose (R01009, EC 2.4.1.83). Catalysed by dolichol-phosphate mannosyltransferase: Saci_1011.
D-Ribose <=> D-Ribose 5-phosphate. ATP + D-Ribose <=> ADP + D-Ribose 5-phosphate (R01051, EC 2.7.1.15). Catalysed by ribokinase: rbsK (Saci_0272), Saci_0553.
ADP-ribose <=> D-Ribose 5-phosphate. ADP-ribose + H2O <=> AMP + D-Ribose 5-phosphate (R01054, EC 3.6.1.13, 3.6.1.-). Catalysed by ADP-ribose diphosphatase: nudF (Saci_0013).
5-Methylcytosine <=> Thymine. 5-Methylcytosine + H2O <=> Thymine + Ammonia (R01411, EC 3.5.4.1). Catalysed by cytosine/creatinine deaminase: Saci_1072.
2-Dehydro-3-deoxy-D-xylonate <=> D-Arabinonate. D-Arabinonate <=> 2-Dehydro-3-deoxy-D-xylonate + H2O (R03032, EC 4.2.1.5). Catalysed by D-arabinonate dehydratase: Saci_1967.
2-Dehydro-3-deoxy-D-xylonate <=> 2,5-Dioxopentanoate. 2-Dehydro-3-deoxy-D-xylonate <=> 2,5-Dioxopentanoate + H2O (R09186, EC 4.2.1.141). Catalysed by 2-dehydro-3-deoxy-D-arabinonate dehydratase: Saci_1939.
Cob(I)alamin <=> Cobamide coenzyme. ATP + Cob(I)alamin <=> Triphosphate + Cobamide coenzyme (R01492, EC 2.5.1.17). Catalysed by cob(I)alamin adenosyltransferase: Saci_1571, Saci_2373.
O-Acetyl-L-homoserine <=> L-Homocysteine. O-Acetyl-L-homoserine + Thiosulfate + Thioredoxin + H+ <=> L-Homocysteine + Sulfite + Thioredoxin disulfide + Acetate (R02026). Catalysed by cystathionine gamma-synthase: Saci_0971.
Imidazole-4-acetaldehyde <=> Imidazole-4-acetate. Imidazole-4-acetaldehyde + NAD+ + H2O <=> Imidazole-4-acetate + NADH + H+ (R04065, EC 1.2.1.3). Catalysed by aldehyde dehydrogenase (NAD+): Saci_1857.
Nicotinamide D-ribonucleotide <=> NAD+. ATP + Nicotinamide D-ribonucleotide <=> Diphosphate + NAD+ (R00137, EC 2.7.7.1). Catalysed by nicotinamide-nucleotide adenylyltransferase: nadM, Saci_0720.
2-Deoxy-D-ribose 5-phosphate <=> Deoxyribose. 2-Deoxy-D-ribose 5-phosphate + ADP <=> Deoxyribose + ATP (R02750, EC 2.7.1.15). Catalysed by ribokinase: rbsK, Saci_0553.
3-Oxoacyl-[acyl-carrier protein] <=> (3R)-3-Hydroxyacyl-[acyl-carrier protein]. (3R)-3-Hydroxyacyl-[acyl-carrier protein] + NADP+ <=> 3-Oxoacyl-[acyl-carrier protein] + NADPH + H+ (R02767, EC 1.1.1.100). Catalysed by 3-oxoacyl-[acyl-carrier protein] reductase: Saci_0158, Saci_0238, gdh, Saci_1308, Saci_1965.
XTP <=> Xanthosine 5'-phosphate. XTP + H2O <=> Xanthosine 5'-phosphate + Diphosphate (R02720, EC 3.6.1.66). Catalysed by XTP/dITP diphosphohydrolase: Saci_0849.
Vinylacetyl-CoA <=> Crotonoyl-CoA (R03031, EC 5.3.3.3). Catalysed by 4-hydroxybutyryl-CoA dehydratase / vinylacetyl-CoA-Delta-isomerase: Saci_1103, abfD.
O-Acetyl-L-homoserine <=> L-Cystathionine. O-Acetyl-L-homoserine + L-Cysteine <=> L-Cystathionine + Acetate (R03217, EC 2.5.1.48). Catalysed by cystathionine gamma-synthase: Saci_0971.
4-Trimethylammoniobutanal <=> 4-Trimethylammoniobutanoate. 4-Trimethylammoniobutanal + NAD+ + H2O <=> 4-Trimethylammoniobutanoate + NADH + H+ (R03283, EC 1.2.1.3). Catalysed by aldehyde dehydrogenase (NAD+): Saci_1857.
3-Hydroxyphenylacetate <=> 3,4-Dihydroxyphenylacetate. 3-Hydroxyphenylacetate + Oxygen + NADH + H+ <=> 3,4-Dihydroxyphenylacetate + NAD+ + H2O (R03299, EC 1.14.14.9). Catalysed by 4-hydroxyphenylacetate 3-monooxygenase: hpaA.
2-Carboxy-2,5-dihydro-5-oxofuran-2-acetate <=> 2-Oxo-2,3-dihydrofuran-5-acetate. 2-Carboxy-2,5-dihydro-5-oxofuran-2-acetate <=> 2-Oxo-2,3-dihydrofuran-5-acetate + CO2 (R03470, EC 4.1.1.44). Catalysed by 4-carboxymuconolactone decarboxylase: Saci_1814.
Carbamate <=> Carbamoyl phosphate. ATP + Carbamate <=> ADP + Carbamoyl phosphate (R01395, EC 6.3.5.5). Catalysed by carbamoyl-phosphate synthase large subunit: Saci_1620; carbamoyl-phosphate synthase small subunit: pyrA.
Aminoacetone <=> Methylglyoxal. Aminoacetone + H2O + Oxygen <=> Methylglyoxal + Ammonia + Hydrogen peroxide (R02529, EC 1.4.3.21). Catalysed by primary-amine oxidase: tynA.
Glutaminyl-tRNA <=> L-Glutamyl-tRNA(Gln). Glutaminyl-tRNA + L-Glutamate + Orthophosphate + ADP <=> L-Glutamyl-tRNA(Gln) + L-Glutamine + ATP + H2O (R03905, EC 6.3.5.7). Catalysed by aspartyl-tRNA(Asn)/glutamyl-tRNA(Gln) amidotransferase subunit A: gatA (Saci_0361), Saci_0910, gatA (Saci_1330), gatA (Saci_2168); aspartyl-tRNA(Asn)/glutamyl-tRNA(Gln) amidotransferase subunit B: gatB (Saci_0700); aspartyl-tRNA(Asn)/glutamyl-tRNA(Gln) amidotransferase subunit C: gatC (Saci_1329); glutamyl-tRNA(Gln) amidotransferase subunit E: Saci_1350; glutamyl-tRNA(Gln) amidotransferase subunit D: gatD (Saci_1349).
2-Hydroxyglutarate <=> 2-Hydroxyglutaryl-CoA. Acetyl-CoA + 2-Hydroxyglutarate <=> Acetate + 2-Hydroxyglutaryl-CoA (R04000, EC 2.8.3.12). Catalysed by glutaconate CoA-transferase, subunit A: Saci_0367; glutaconate CoA-transferase, subunit B: Saci_0366.
3-Hydroxyisovaleryl-CoA <=> 3-Methylcrotonyl-CoA. 3-Hydroxyisovaleryl-CoA <=> 3-Methylcrotonyl-CoA + H2O (R04137, EC 4.2.1.17). Catalysed by enoyl-CoA hydratase: paaF.
(2S,3S)-3-Hydroxy-2-methylbutanoyl-CoA <=> 2-Methylbut-2-enoyl-CoA. (2S,3S)-3-Hydroxy-2-methylbutanoyl-CoA <=> 2-Methylbut-2-enoyl-CoA + H2O (R04204, EC 4.2.1.17). Catalysed by enoyl-CoA hydratase: paaF.
2-Methylbut-2-enoyl-CoA <=> (S)-2-Methylbutanoyl-CoA. (S)-2-Methylbutanoyl-CoA + Acceptor <=> 2-Methylbut-2-enoyl-CoA + Reduced acceptor (R03172, EC 1.3.8.7). Catalysed by acyl-CoA dehydrogenase: acd.
Phenylpropanoate <=> cis-3-(Carboxy-ethyl)-3,5-cyclo-hexadiene-1,2-diol. Phenylpropanoate + Oxygen + NADH + H+ <=> cis-3-(Carboxy-ethyl)-3,5-cyclo-hexadiene-1,2-diol + NAD+ (R06782, EC 1.14.12.19). Catalysed by 3-phenylpropionate/trans-cinnamate dioxygenase ferredoxin reductase component: Saci_2287.
5-Hydroxyindoleacetaldehyde <=> 5-Hydroxyindoleacetate. 5-Hydroxyindoleacetaldehyde + NAD+ + H2O <=> 5-Hydroxyindoleacetate + H+ + NADH (R04903, EC 1.2.1.3). Catalysed by aldehyde dehydrogenase (NAD+): Saci_1857.
L-Selenocysteine <=> L-Selenocystathionine. O-Phosphorylhomoserine + L-Selenocysteine <=> L-Selenocystathionine + Orthophosphate (R04944, EC 2.5.1.48). Catalysed by cystathionine gamma-synthase: Saci_0971.
Selenohomocysteine <=> L-Selenomethionine. Selenohomocysteine + 5-Methyltetrahydropteroyltri-L-glutamate <=> L-Selenomethionine + Tetrahydropteroyltri-L-glutamate (R09365, EC 2.1.1.14). Catalysed by 5-methyltetrahydropteroyltriglutamate--homocysteine methyltransferase: Saci_0827, metE.
L-Selenomethionine <=> Selenomethionyl-tRNA(Met). ATP + L-Selenomethionine + tRNA(Met) <=> AMP + Diphosphate + Selenomethionyl-tRNA(Met) (R04773, EC 6.1.1.10). Catalysed by methionyl-tRNA synthetase: Saci_1544.
L-Selenocysteine <=> L-Selenocystathionine. O-Succinyl-L-homoserine + L-Selenocysteine <=> L-Selenocystathionine + Succinate (R04946, EC 2.5.1.48). Catalysed by cystathionine gamma-synthase: Saci_0971.
trans-3-Chloroacrylic acid <=> trans-3-Chloroallyl aldehyde. trans-3-Chloroallyl aldehyde + H2O <=> trans-3-Chloroacrylic acid + 2 H+ (R05237, EC 1.2.1.3). Catalysed by aldehyde dehydrogenase (NAD+): Saci_1857.
trans-3-Chloroallyl aldehyde <=> trans-3-Chloro-2-propene-1-ol. trans-3-Chloro-2-propene-1-ol + NAD+ <=> trans-3-Chloroallyl aldehyde + NADH + H+ (R05233, EC 1.1.1.1). Catalysed by alcohol dehydrogenase, propanol-preferring: Saci_2057, adh.
cis-3-Chloroacrylic acid <=> cis-3-Chloroallyl aldehyde. cis-3-Chloroallyl aldehyde + H2O <=> cis-3-Chloroacrylic acid + 2 H+ (R05238, EC 1.2.1.3). Catalysed by aldehyde dehydrogenase (NAD+): Saci_1857.
cis-3-Chloroallyl aldehyde <=> cis-3-Chloro-2-propene-1-ol. cis-3-Chloro-2-propene-1-ol + NAD+ <=> cis-3-Chloroallyl aldehyde + NADH + H+ (R05234, EC 1.1.1.1). Catalysed by alcohol dehydrogenase, propanol-preferring: Saci_2057, adh.
Chloroacetic acid <=> Chloroacetaldehyde. Chloroacetaldehyde + NAD+ + H2O <=> Chloroacetic acid + NADH + H+ (R05286, EC 1.2.1.3). Catalysed by aldehyde dehydrogenase (NAD+): Saci_1857.
Chloroacetic acid <=> Glycolate. Chloroacetic acid + H2O <=> Glycolate + Hydrochloric acid (R05287, EC 3.8.1.2). Catalysed by 2-haloacid dehalogenase: Saci_0302.
2-Chloromaleylacetate <=> 2-Maleylacetate. 2-Chloromaleylacetate + NADH <=> 2-Maleylacetate + NAD+ + Cl- (R05355, EC 1.3.1.32). Catalysed by maleylacetate reductase: Saci_1087.
cis-2-Chloro-4-carboxymethylenebut-2-en-1,4-olide <=> 2-Chloromaleylacetate. cis-2-Chloro-4-carboxymethylenebut-2-en-1,4-olide + H2O <=> 2-Chloromaleylacetate (R05511, EC 3.1.1.45). Catalysed by carboxymethylenebutenolidase: Saci_1718.
Cobalt-precorrin 3 <=> Cobalt-precorrin 4. Cobalt-precorrin 3 + S-Adenosyl-L-methionine <=> Cobalt-precorrin 4 + S-Adenosyl-L-homocysteine (R05809, EC 2.1.1.131). Catalysed by precorrin-3B C17-methyltransferase / cobalt-factor III methyltransferase: Saci_0398.
(R)-Lipoate <=> Lipoyl-AMP. ATP + (R)-Lipoate <=> Diphosphate + Lipoyl-AMP (R07770, EC 6.3.1.20). Catalysed by lipoate---protein ligase: Saci_0307, Saci_0310, Saci_0345, Saci_0351.
4-Fluoromuconolactone <=> 2-Maleylacetate. 4-Fluoromuconolactone + H2O <=> 2-Maleylacetate + Hydrofluoric acid (R08121, EC 3.1.1.45). Catalysed by carboxymethylenebutenolidase: Saci_1718.
Propan-2-ol <=> Acetone. Propan-2-ol + NAD+ <=> Acetone + NADH + H+ (R10703, EC 1.1.1.-). Catalysed by NAD+-dependent secondary alcohol dehydrogenase Adh1: adh (Saci_2126).
(R)-Lipoate <=> Enzyme N6-(lipoyl)lysine. ATP + (R)-Lipoate + [Lipoyl-carrier protein]-L-lysine <=> Protein N6-(lipoyl)lysine + AMP + Diphosphate (R11143, EC 6.3.1.20). Catalysed by lipoate---protein ligase: Saci_0307, Saci_0310, Saci_0345, Saci_0351.
(R)-Lipoate <=> Lipoylprotein. ATP + (R)-Lipoate + Glycine cleavage system H <=> Lipoylprotein + AMP + Diphosphate (R12433, EC 6.3.1.20). Catalysed by lipoate---protein ligase: Saci_0307, Saci_0310, Saci_0345, Saci_0351.
Dihydrolipoate <=> Dihydrolipoyl-AMP. ATP + Dihydrolipoate <=> Dihydrolipoyl-AMP + Diphosphate (R12434). Catalysed by lipoate---protein ligase: Saci_0307, Saci_0310, Saci_0345, Saci_0351.

Other genes on the map
atpA (Saci_1548): V-type ATP synthase alpha chain [K02117; EC 7.1.2.2, 7.2.2.1]
atpB (Saci_1549): V-type ATP synthase beta chain [K02118]
atpD (Saci_1550): V-type ATP synthase subunit D [K02120]
Saci_1547: conserved protein [K02121]
Saci_1546: conserved protein [K02122]
Saci_1545: conserved protein [K02123]
Saci_1552: membrane-associated ATPase C chain [K02124]
Saci_1702: pyridine nucleotide-disulphide oxidoreductase [K03885; EC 1.6.5.9]
Saci_1934: pyridine nucleotide-disulphide oxidoreductase [K03885; EC 1.6.5.9]
Saci_2086: 4.5 kDa protein [K24007]
soxC (Saci_2087): cytochrome b [K24008]
Saci_2088: cytochrome c and quinol oxidase polypeptide I [K24009; EC 7.1.1.4]
soxA (Saci_2089): conserved quinol oxidase polypeptide II [K24010; EC 7.1.1.4]
soxM (Saci_2263): quinol oxidase polypeptide I/III [K24011; EC 7.1.1.4]

Modules complete in this genome
Shikimate pathway, phosphoenolpyruvate + erythrose-4P => chorismate (M00022)
Tryptophan biosynthesis, chorismate => tryptophan (M00023)
C10-C20 isoprenoid biosynthesis, bacteria (M00364)
C10-C20 isoprenoid biosynthesis, archaea (M00365)
Lysine biosynthesis, mediated by LysW, 2-aminoadipate => lysine (M00031)
Adenine ribonucleotide biosynthesis, IMP => ADP,ATP (M00049)
De novo pyrimidine biosynthesis, glutamine (+ PRPP) => UMP (M00051)
Pyrimidine ribonucleotide biosynthesis, UMP => UDP/UTP,CDP/CTP (M00052)
Non-phosphorylative Entner-Doudoroff pathway, gluconate/galactonate => glycerate (M00309)
Deoxyribonucleotide biosynthesis, ADP/GDP/CDP/UDP => dATP/dGTP/dCTP/dUTP (M00053)
beta-Oxidation, acyl-CoA synthesis (M00086)
Succinate dehydrogenase, prokaryotes (M00149)
Citrate cycle, first carbon oxidation, oxaloacetate => 2-oxoglutarate (M00010)
Citrate cycle, second carbon oxidation, 2-oxoglutarate => oxaloacetate (M00011)
Glyoxylate cycle (M00012)
Glycolysis, core module involving three-carbon compounds (M00002)
Gluconeogenesis, oxaloacetate => fructose-6P (M00003)
PRPP biosynthesis, ribose-5P => PRPP (M00005)
Hydroxypropionate-hydroxybutylate cycle (M00375)
Citrate cycle (TCA cycle, Krebs cycle) (M00009)
Threonine biosynthesis, aspartate => homoserine => threonine (M00018)
C5 isoprenoid biosynthesis, mevalonate pathway (M00095)
Lycopene biosynthesis, geranylgeranyl-PP => lycopene (M00097)
Propanoyl-CoA metabolism, propanoyl-CoA => succinyl-CoA (M00741)
Ornithine biosynthesis, mediated by LysW, glutamate => ornithine (M00763)
Glycine cleavage system (M00621)
Semi-phosphorylative Entner-Doudoroff pathway, gluconate/galactonate => glycerate-3P (M00633)
Pentose phosphate pathway, archaea, fructose-6P => ribose-5P (M00580)
Leucine biosynthesis, 2-oxoisovalerate => 2-oxoisocaproate (M00432)
CAM (Crassulacean acid metabolism), dark (M00168)
Pyruvate oxidation, pyruvate => acetyl-CoA (M00307)
Arginine biosynthesis, ornithine => arginine (M00844)
dTDP-L-Rha biosynthesis, Glc-1P => dTDP-L-Rha (M00793)
Molybdenum cofactor biosynthesis, GTP => molybdenum cofactor (M00880)
UDP-GlcNAc biosynthesis, prokaryotes, Fru-6P => UDP-GlcNAc (M00909)
Pyridoxal phosphate biosynthesis, R5P + glyceraldehyde-3P + glutamine => pyridoxal-P (M00916)
Thiamine biosynthesis, archaea, AIR (+ NAD+) => TMP/TPP (M00896)
UDP-GalNAc biosynthesis, Fru-6P => UDP-GalNAc (M01002)
Sulfur reduction, sulfur => sulfide (M00986)

Related pathways
Glycolysis / Gluconeogenesis; Citrate cycle (TCA cycle); Pentose phosphate pathway; Pentose and glucuronate interconversions; Fructose and mannose metabolism; Galactose metabolism; Ascorbate and aldarate metabolism; Fatty acid biosynthesis; Fatty acid degradation; Ubiquinone and other terpenoid-quinone biosynthesis; Oxidative phosphorylation; Arginine biosynthesis; Purine metabolism; Pyrimidine metabolism; Alanine, aspartate and glutamate metabolism; Glycine, serine and threonine metabolism; Monobactam biosynthesis; Cysteine and methionine metabolism; Valine, leucine and isoleucine degradation; Valine, leucine and isoleucine biosynthesis; Lysine biosynthesis; Lysine degradation; Arginine and proline metabolism; Histidine metabolism; Tyrosine metabolism; Phenylalanine metabolism; Chlorocyclohexane and chlorobenzene degradation; Benzoate degradation; Fluorobenzoate degradation; Tryptophan metabolism; Phenylalanine, tyrosine and tryptophan biosynthesis; Novobiocin biosynthesis; beta-Alanine metabolism; Taurine and hypotaurine metabolism; Selenocompound metabolism; Cyanoamino acid metabolism; Glutathione metabolism; Starch and sucrose metabolism; Other glycan degradation; Amino sugar and nucleotide sugar metabolism; Streptomycin biosynthesis; Polyketide sugar unit biosynthesis; Acarbose and validamycin biosynthesis; Glycerolipid metabolism; Inositol phosphate metabolism; Glycerophospholipid metabolism; alpha-Linolenic acid metabolism; Sphingolipid metabolism; Pyruvate metabolism; Toluene degradation; Chloroalkane and chloroalkene degradation; Naphthalene degradation; Aminobenzoate degradation; Glyoxylate and dicarboxylate metabolism; Propanoate metabolism; Butanoate metabolism; C5-Branched dibasic acid metabolism; One carbon pool by folate; Methane metabolism; Carbon fixation by Calvin cycle; Other carbon fixation pathways; Thiamine metabolism; Riboflavin metabolism; Vitamin B6 metabolism; Nicotinate and nicotinamide metabolism; Pantothenate and CoA biosynthesis; Biotin metabolism; Lipoic acid metabolism; Folate biosynthesis; Porphyrin metabolism; Terpenoid backbone biosynthesis; Carotenoid biosynthesis; Pinene, camphor and geraniol degradation; Nitrogen metabolism; Sulfur metabolism
